One subsystem of AGORA2 Salmonella enterica subsp enterica serovar Enteritidis str CDC 2010K 1725, a genome-scale metabolic model of Salmonella enterica subsp enterica serovar Enteritidis str CDC 2010K 1725, version 2.01: 13 reactions and 12 genes.

1. adenylsuccinate lyase, EC 4.3.2.2
   N6-(1,2-Dicarboxyethyl)-AMP <-> AMP + Fumarate  (cytosol)
   Genes: SEEE1725_RS36730
   Rhea 16856; KEGG R01083; MetaNetX MNXR95493

2. adenylosuccinate lyase, EC 4.3.2.2
   (S)-2-[5-Amino-1-(5-phospho-D-ribosyl)imidazole-4-carboxamido]succinate <-> 5-Amino-1-(5-Phospho-D-ribosyl)imidazole-4-carboxamide + Fumarate  (cytosol)
   Genes: SEEE1725_RS36730
   MetaNetX MNXR95494

3. Phosphoribosylaminoimidazolecarboxamide Formyltransferase, EC 2.1.2.3
   10-Formyltetrahydrofolate + 5-Amino-1-(5-Phospho-D-ribosyl)imidazole-4-carboxamide <-> 5-Formamido-1-(5-phospho-D-ribosyl)imidazole-4-carboxamide + 5,6,7,8-Tetrahydrofolate  (cytosol)
   Genes: 886726.3.33_12.peg
   Rhea 22195; KEGG R04560; MetaNetX MNXR95639

4. IMP Cyclohydrolase, EC 2.1.2.3, 3.5.4.10
   H2O + IMP <-> 5-Formamido-1-(5-phospho-D-ribosyl)imidazole-4-carboxamide  (cytosol)
   Genes: 886726.3.33_12.peg
   Rhea 18448; KEGG R01127; MetaNetX MNXR100783

5. Glutamine Phosphoribosyldiphosphate Amidotransferase, EC 2.4.2.14
   L-glutamine + H2O + 5-Phospho-alpha-D-ribose 1-diphosphate -> L-glutamate + Diphosphate + 5-Phospho-beta-D-ribosylamine  (cytosol)
   Genes: 886726.3.3777.peg
   Rhea 14908; KEGG R01072; MetaNetX MNXR100287

6. phosphoribosylglycinamide synthetase, EC 6.3.4.13
   ATP + Glycine + 5-Phospho-beta-D-ribosylamine -> ADP + N1-(5-Phospho-D-ribosyl)glycinamide + H+ + phosphate  (cytosol)
   Genes: 886726.3.32.peg
   MetaNetX MNXR69784

7. phosphoribosylglycinamide formyltransferase, irreversible, EC 2.1.2.2
   10-Formyltetrahydrofolate + N1-(5-Phospho-D-ribosyl)glycinamide -> N2-Formyl-N1-(5-phospho-D-ribosyl)glycinamide + H+ + 5,6,7,8-Tetrahydrofolate  (cytosol)
   Genes: 886726.3.1992_4.peg or 886726.3.3631_3.peg
   MetaNetX MNXR2551

8. Phosphoribosylformylglycinamidine Synthase, EC 6.3.5.3
   ATP + N2-Formyl-N1-(5-phospho-D-ribosyl)glycinamide + L-glutamine + H2O -> ADP + 2-(Formamido)-N1-(5-phospho-D-ribosyl)acetamidine + L-glutamate + H+ + phosphate  (cytosol)
   Genes: 886726.3.550_5_6.peg or 886726.3.550_5_6.peg
   MetaNetX MNXR103165

9. phosphoribosylaminoimidazole synthase, EC 6.3.3.1
   ATP + 2-(Formamido)-N1-(5-phospho-D-ribosyl)acetamidine -> ADP + 5-amino-1-(5-phospho-D-ribosyl)imidazole + 2 H+ + phosphate  (cytosol)
   Genes: 886726.3.3632_8.peg
   MetaNetX MNXR103157

10. Phosphoribosylaminoimidazole carboxylase, EC 4.1.1.21
   5-amino-1-(5-phospho-D-ribosyl)imidazole + ATP + Bicarbonate -> 5-amino-1-(5-phospho-D-ribosyl)imidazole-4-carboxylate + ADP + H+ + phosphate  (cytosol)
   Genes: 886726.3.1284_15.peg
   MetaNetX MNXR79878

11. phosphoribosylaminoimidazolesuccinocarboxamide synthase, EC 6.3.2.6
   5-amino-1-(5-phospho-D-ribosyl)imidazole-4-carboxylate + L-aspartate + ATP -> (S)-2-[5-Amino-1-(5-phospho-D-ribosyl)imidazole-4-carboxamido]succinate + ADP + H+ + phosphate  (cytosol)
   Genes: 886726.3.3647_10.peg
   MetaNetX MNXR103158

12. GAR transformylase-T, EC 2.1.2.-
   ATP + Formate + N1-(5-Phospho-D-ribosyl)glycinamide -> ADP + N2-Formyl-N1-(5-phospho-D-ribosyl)glycinamide + H+ + phosphate  (cytosol)
   Genes: SEEE1725_RS33320
   MetaNetX MNXR2552

13. Insosine Kinase, EC 2.7.1.73
   ATP + Inosine -> ADP + H+ + IMP  (cytosol)
   Genes: SEEE1725_RS29815
   Rhea 21143; KEGG R01131; MetaNetX MNXR100845

Genes: SEEE1725_RS36730, 886726.3.33_12.peg, 886726.3.1284_15.peg, 886726.3.1992_4.peg, 886726.3.3631_3.peg, SEEE1725_RS33320, 886726.3.3777.peg, SEEE1725_RS29815, 886726.3.32.peg, 886726.3.3632_8.peg, 886726.3.3647_10.peg, 886726.3.550_5_6.peg

Subsystem: Purine synthesis